412418.11 (emmamglass/PATHGENN): Methane metabolism
Organism: Borrelia recurrentis A1
3 reactions and 3 genes.
The model file names no subsystems; reactions are grouped by the subsystem or pathway that their identifiers have in BiGG, VMH, KEGG or MetaCyc, so a group may be only a fragment of its pathway.
Gene identifiers with a prefix, such as bre:BRE_446, appear to be sequence matches in KEGG and can belong to other species.

1. Fructose-Bisphosphate Aldolase, Putative (rxn31335_c), EC 4.1.2.13
   Glyceraldehyde3-phosphate + Glycerone-phosphate <=> D-fructose-1,6-bisphosphate  (cytosol)
   Genes: bre:BRE_446

2. Phosphofructokinase (rxn34257_c), EC 2.7.1.11
   D-fructose-6-phosphate + ATP <=> ADP + H+ + D-fructose-1,6-bisphosphate  (cytosol)
   Genes: bre:BRE_733

3. 5,10-methylenetetrahydromethanopterin:glycine hydroxymethyltransferase (rxn15964_c), EC 2.1.2.-, 2.1.2.1
   H4MPT + L-Serine <=> 5,10-Methylenetetrahydromethanopterin + H2O + Glycine  (cytosol)
   Genes: bre:BRE_605

Genes: bre:BRE_446, bre:BRE_733, bre:BRE_605